One subsystem of filtered-Reactions.tbl (DriesClose/Validation-PaRMMoSaHN), a genome-scale metabolic model of an organism or community that the file does not name: 7 reactions and 3 genes.

1. L-Aspartate:2-oxoglutarate aminotransferase, EC 2.6.1.1
   2-Oxoglutarate + L-Aspartate <-> L-Glutamate + Oxaloacetate  (cytosol)
   Genes: EABAIN_00200 or EABAIN_00975 or EABAIN_10010

2. L-Phenylalanine:2-oxoglutarate aminotransferase, EC 2.6.1.1, 2.6.1.57, 2.6.1.27
   2-Oxoglutarate + L-Phenylalanine <-> L-Glutamate + Phenylpyruvate  (cytosol)
   Genes: EABAIN_00200 or EABAIN_00975 or EABAIN_10010

3. L-Tyrosine:2-oxoglutarate aminotransferase, EC 2.6.1.1
   2-Oxoglutarate + L-Tyrosine <-> L-Glutamate + p-hydroxyphenylpyruvate  (cytosol)
   Genes: EABAIN_00200 or EABAIN_00975 or EABAIN_10010

4. L-Cysteine:2-oxoglutarate aminotransferase, EC 2.6.1.1
   2-Oxoglutarate + L-Cysteine <-> L-Glutamate + Mercaptopyruvate  (cytosol)
   Genes: EABAIN_00200 or EABAIN_00975 or EABAIN_10010

5. L-Cysteate:2-oxoglutarate aminotransferase, EC 2.6.1.1
   2-Oxoglutarate + L-Cysteate <-> L-Glutamate + 3-Sulfopyruvate  (cytosol)
   Genes: EABAIN_00200 or EABAIN_00975 or EABAIN_10010

6. 3-Sulfino-L-alanine:2-oxoglutarate aminotransferase, EC 2.6.1.1
   2-Oxoglutarate + 3-Sulfinoalanine <-> L-Glutamate + 3-Sulfinopyruvate  (cytosol)
   Genes: EABAIN_00200 or EABAIN_00975 or EABAIN_10010

7. L-erythro-4-Hydroxyglutamate:2-oxoglutarate aminotransferase, EC 2.6.1.1
   2-Oxoglutarate + (2S,4R)-2-amino-4-hydroxypentanedioate <-> L-Glutamate + (2R)-2-hydroxy-4-oxopentanedioate  (cytosol)
   Genes: EABAIN_00200 or EABAIN_00975 or EABAIN_10010

Subsystem: L-aspartate degradation II